DBVPG1788 (cdanielmachado/yeast_36_strains): Glycerophospholipid metabolism
Organism: Saccharomyces cerevisiae S288C
6 reactions and 6 genes.
The model file names no subsystems; reactions are grouped by the subsystem or pathway that their identifiers have in BiGG, VMH, KEGG or MetaCyc, so a group may be only a fragment of its pathway.

1. Ethanolamine kinase (ETHAK), EC 2.7.1.82
   ATP + Ethanolamine => ADP + Ethanolamine phosphate + H+  (cytosol)
   Genes: EKI1

2. Phosphoethanolamine cytidyltransferase (PETHCT), EC 2.7.7.14
   CTP + Ethanolamine phosphate + H+ => CDPethanolamine + Diphosphate  (cytosol)
   Genes: ECT1

3. Glycerol 3 phosphate dehydrogenase  NAD (G3PD1ir), EC 1.1.1.8, 1.1.1.94
   Dihydroxyacetone phosphate + H+ + NADH => Glycerol 3-phosphate + NAD+  (cytosol)
   Genes: GPD1

4. Glycerophosphodiester phosphodiesterase (Glycerophosphocholine) (GPDDA1), EC 3.1.4.2, 3.1.4.46
   Sn-Glycero-3-phosphocholine + H2O => Choline + Glycerol 3-phosphate + H+  (cytosol)
   Genes: GDE1

5. Choline kinase (CHOLK), EC 2.7.1.32
   ATP + Choline => ADP + Choline phosphate + H+  (cytosol)
   Genes: CKI1

6. Choline phosphate cytididyltransferase (CHLPCTD), EC 2.7.7.15
   Choline phosphate + CTP + H+ => CDPcholine + Diphosphate  (cytosol)
   Genes: PCT1